Others in Escherichia coli O157 H7 str Sakai
Subsystem of AGORA2 Escherichia coli O157 H7 str Sakai, a genome-scale metabolic model of Escherichia coli O157 H7 str Sakai, version 2.01. It holds 4 reactions and 4 genes.

1. Carnityl-CoA dehydratse, EC 4.2.1.149
   L-Carnitinyl-CoA ⇌ crotonobetainyl-CoA + H2O  (cytosol)
   Genes: 386585.9.peg.136

2. 2,3-dihydroxybenzoate adenylate synthase, EC 2.7.7.58
   2,3-Dihydroxybenzoate + ATP + H+ → (2,3-Dihydroxybenzoyl)adenylate + Diphosphate  (cytosol)
   Genes: 386585.9.peg.743

3. NADPH protein-disulfide oxidoreductase
   NADP+ + Protein dithiol ⇌ H+ + NADPH + Protein disulfide  (cytosol)
   Genes: 386585.9.peg.5348

4. Peptide-methionine thioredoxin-disulfide S-oxidoreductase
   H2O + Peptide-L-methionine + Oxidized thioredoxin ⇌ Peptide-L-methionine (R)-S-oxide + Reduced thioredoxin  (cytosol)
   Genes: 386585.9.peg.2604